# Carbon metabolism - Ostrea edulis (European flat oyster)
KEGG pathway oed01200
Organism: Ostrea edulis (European flat oyster) (Eukaryotes > Animals > other Protostomes > Mollusks)
Projected from a reference pathway through KEGG orthologs, so not all of it need apply to this organism.
Class: Pathway map

Pentose phosphate pathway (Pentose phosphate cycle) (module M00004, complete in this genome)
(1) beta-D-Glucose 6-phosphate => D-Glucono-1,5-lactone 6-phosphate. beta-D-Glucose 6-phosphate + NADP+ <=> D-Glucono-1,5-lactone 6-phosphate + NADPH + H+ (R02736, EC 1.1.1.363, 1.1.1.49). Catalysed by glucose-6-phosphate 1-dehydrogenase: 125654628; hexose-6-phosphate dehydrogenase: 125647600. Alternatively: beta-D-Glucose 6-phosphate + NAD+ <=> D-Glucono-1,5-lactone 6-phosphate + NADH + H+ (R10907, EC 1.1.1.363). Catalysed by glucose-6-phosphate 1-dehydrogenase: 125654628.
(2) D-Glucono-1,5-lactone 6-phosphate => 6-Phospho-D-gluconate. D-Glucono-1,5-lactone 6-phosphate + H2O <=> 6-Phospho-D-gluconate (R02035, EC 3.1.1.31). Catalysed by 6-phosphogluconolactonase: 125681533; hexose-6-phosphate dehydrogenase: 125647600.
(3) 6-Phospho-D-gluconate => D-Ribulose 5-phosphate. 6-Phospho-D-gluconate + NADP+ <=> D-Ribulose 5-phosphate + CO2 + NADPH + H+ (R01528, EC 1.1.1.44). Catalysed by 6-phosphogluconate dehydrogenase: 125663703. Alternatively: 6-Phospho-D-gluconate + NAD+ <=> D-Ribulose 5-phosphate + CO2 + NADH + H+ (R10221, EC 1.1.1.343). Catalysed by 6-phosphogluconate dehydrogenase: 125663703.
(4) D-Ribulose 5-phosphate <=> D-Xylulose 5-phosphate (R01529, EC 5.1.3.1). Catalysed by ribulose-phosphate 3-epimerase: 125648008.
(5) From the product of step 3: D-Ribulose 5-phosphate <=> D-Ribose 5-phosphate. D-Ribose 5-phosphate <=> D-Ribulose 5-phosphate (R01056, EC 5.3.1.6). Catalysed by ribose 5-phosphate isomerase A: 125678134.
(6) D-Ribose 5-phosphate + D-Xylulose 5-phosphate <=> Sedoheptulose 7-phosphate + D-Glyceraldehyde 3-phosphate. Sedoheptulose 7-phosphate + D-Glyceraldehyde 3-phosphate <=> D-Ribose 5-phosphate + D-Xylulose 5-phosphate (R01641, EC 2.2.1.1). Catalysed by transketolase: 125655284, 125681589.
(7) Sedoheptulose 7-phosphate + D-Glyceraldehyde 3-phosphate <=> D-Erythrose 4-phosphate + D-Fructose 6-phosphate (R08575, EC 2.2.1.2). Catalysed by transaldolase: 125674256.
(8) D-Erythrose 4-phosphate + D-Xylulose 5-phosphate <=> D-Fructose 6-phosphate + D-Glyceraldehyde 3-phosphate. D-Fructose 6-phosphate + D-Glyceraldehyde 3-phosphate <=> D-Erythrose 4-phosphate + D-Xylulose 5-phosphate (R01067, EC 2.2.1.1). Catalysed by transketolase: 125655284, 125681589.
(9) D-Fructose 6-phosphate <=> alpha-D-Glucose 6-phosphate. alpha-D-Glucose 6-phosphate <=> D-Fructose 6-phosphate (R13199, EC 5.3.1.9). Catalysed by glucose-6-phosphate isomerase: 125682999.
(10) alpha-D-Glucose 6-phosphate <=> beta-D-Glucose 6-phosphate (R02739, EC 5.3.1.9). Catalysed by glucose-6-phosphate isomerase: 125682999.

Glycolysis (Embden-Meyerhof pathway), glucose => pyruvate (module M00001, complete in this genome)
(1) alpha-D-Glucose => alpha-D-Glucose 6-phosphate. ATP + alpha-D-Glucose <=> ADP + alpha-D-Glucose 6-phosphate (R01786, EC 2.7.1.1). Catalysed by hexokinase: 125658413, 125659467, 125659469. Alternatively: alpha-D-Glucose + ADP <=> alpha-D-Glucose 6-phosphate + AMP (R09085, EC 2.7.1.147). Catalysed by ADP-dependent glucokinase: 125650422, 125651907.
(2) alpha-D-Glucose 6-phosphate <=> D-Fructose 6-phosphate. Reaction R13199 (125682999), as in step 9 of module M00004.
(3) D-Fructose 6-phosphate => D-Fructose 1,6-bisphosphate. ATP + D-Fructose 6-phosphate <=> ADP + D-Fructose 1,6-bisphosphate (R00756, EC 2.7.1.11). Catalysed by 6-phosphofructokinase 1: 125683091.
(4) D-Fructose 1,6-bisphosphate <=> Glycerone phosphate + D-Glyceraldehyde 3-phosphate (R01068, EC 4.1.2.13). Catalysed by fructose-bisphosphate aldolase, class I: 125674800, 125674823.
(5) Glycerone phosphate <=> D-Glyceraldehyde 3-phosphate. D-Glyceraldehyde 3-phosphate <=> Glycerone phosphate (R01015, EC 5.3.1.1). Catalysed by triosephosphate isomerase (TIM): 125663577.
(6) D-Glyceraldehyde 3-phosphate <=> 3-Phospho-D-glyceroyl phosphate. D-Glyceraldehyde 3-phosphate + Orthophosphate + NAD+ <=> 3-Phospho-D-glyceroyl phosphate + NADH + H+ (R01061, EC 1.2.1.12). Catalysed by glyceraldehyde 3-phosphate dehydrogenase (phosphorylating): 125672062.
(7) 3-Phospho-D-glyceroyl phosphate <=> 3-Phospho-D-glycerate. ATP + 3-Phospho-D-glycerate <=> ADP + 3-Phospho-D-glyceroyl phosphate (R01512, EC 2.7.2.3). Catalysed by phosphoglycerate kinase: 125679365.
(8) 3-Phospho-D-glycerate <=> 2-Phospho-D-glycerate. 2-Phospho-D-glycerate <=> 3-Phospho-D-glycerate (R01518, EC 5.4.2.11). Catalysed by 2,3-bisphosphoglycerate-dependent phosphoglycerate mutase: 125657566.
(9) 2-Phospho-D-glycerate <=> Phosphoenolpyruvate. 2-Phospho-D-glycerate <=> Phosphoenolpyruvate + H2O (R00658, EC 4.2.1.11). Catalysed by enolase 4: 125659271.
(10) Phosphoenolpyruvate => Pyruvate. ATP + Pyruvate <=> ADP + Phosphoenolpyruvate (R00200, EC 2.7.1.40). Catalysed by pyruvate kinase: 125658409, 125661222.

Citrate cycle (TCA cycle, Krebs cycle) (module M00009, complete in this genome)
(1) Acetyl-CoA + Oxaloacetate <=> Citrate. Citrate + CoA <=> Acetyl-CoA + H2O + Oxaloacetate (R00351, EC 2.3.3.1). Catalysed by citrate synthase: 125666250.
(2) Citrate => Isocitrate. Citrate <=> cis-Aconitate + H2O (R01325, EC 4.2.1.3). Catalysed by aconitate hydratase: 125661323, 130053934. Then: Isocitrate <=> cis-Aconitate + H2O (R01900, EC 4.2.1.3). Catalysed by aconitate hydratase: 125661323, 130053934. Alternatively: Citrate <=> Isocitrate (R01324, EC 4.2.1.3). Catalysed by aconitate hydratase: 125661323, 130053934.
(3) Isocitrate => 2-Oxoglutarate. Isocitrate + NADP+ <=> Oxalosuccinate + NADPH + H+ (R01899, EC 1.1.1.42). Catalysed by isocitrate dehydrogenase: 125646637, 125648050. Then: Oxalosuccinate <=> 2-Oxoglutarate + CO2 (R00268, EC 1.1.1.42). Catalysed by isocitrate dehydrogenase: 125646637, 125648050. Alternatively: Isocitrate + NADP+ <=> 2-Oxoglutarate + CO2 + NADPH + H+ (R00267, EC 1.1.1.42). Catalysed by isocitrate dehydrogenase: 125646637, 125648050. Alternatively: Isocitrate + NAD+ <=> 2-Oxoglutarate + CO2 + NADH + H+ (R00709, EC 1.1.1.41). Catalysed by isocitrate dehydrogenase (NAD+): 125650201, 125657114, 125680764.
(4) 2-Oxoglutarate + Enzyme N6-(lipoyl)lysine => [Dihydrolipoyllysine-residue succinyltransferase] S-succinyldihydrolipoyllysine. 2-Oxoglutarate + Thiamin diphosphate <=> 3-Carboxy-1-hydroxypropyl-ThPP + CO2 (R00621, EC 1.2.4.2). Catalysed by 2-oxoglutarate dehydrogenase E1 component: 125668059. Then: 3-Carboxy-1-hydroxypropyl-ThPP + Enzyme N6-(lipoyl)lysine <=> [Dihydrolipoyllysine-residue succinyltransferase] S-succinyldihydrolipoyllysine + Thiamin diphosphate (R03316, EC 1.2.4.2). Catalysed by 2-oxoglutarate dehydrogenase E1 component: 125668059. Alternatively: 2-Oxoglutarate + Enzyme N6-(lipoyl)lysine <=> [Dihydrolipoyllysine-residue succinyltransferase] S-succinyldihydrolipoyllysine + CO2 (R01700, EC 1.2.4.2). Catalysed by 2-oxoglutarate dehydrogenase E1 component: 125668059.
(5) [Dihydrolipoyllysine-residue succinyltransferase] S-succinyldihydrolipoyllysine => Succinyl-CoA + Enzyme N6-(dihydrolipoyl)lysine. Succinyl-CoA + Enzyme N6-(dihydrolipoyl)lysine <=> CoA + [Dihydrolipoyllysine-residue succinyltransferase] S-succinyldihydrolipoyllysine (R02570, EC 2.3.1.61). Catalysed by 2-oxoglutarate dehydrogenase E2 component (dihydrolipoamide succinyltransferase): 125651567.
(6) Enzyme N6-(dihydrolipoyl)lysine => Enzyme N6-(lipoyl)lysine. Enzyme N6-(dihydrolipoyl)lysine + NAD+ <=> Enzyme N6-(lipoyl)lysine + NADH + H+ (R07618, EC 1.8.1.4). Catalysed by dihydrolipoyl dehydrogenase: 125655615.
(7) Succinyl-CoA <=> Succinate. GTP + Succinate + CoA <=> GDP + Orthophosphate + Succinyl-CoA (R00432, EC 6.2.1.4). Catalysed by succinyl-CoA synthetase alpha subunit: 125658234; succinyl-CoA synthetase beta subunit: 125653956, 125659158. Alternatively: ITP + Succinate + CoA <=> IDP + Orthophosphate + Succinyl-CoA (R00727, EC 6.2.1.4). Catalysed by succinyl-CoA synthetase alpha subunit: 125658234; succinyl-CoA synthetase beta subunit: 125653956, 125659158.
(8) Succinate <=> Fumarate. Quinone + Succinate <=> Hydroquinone + Fumarate (R02164, EC 1.3.5.1). Catalysed by succinate dehydrogenase (ubiquinone) flavoprotein subunit: 125645684; succinate dehydrogenase (ubiquinone) iron-sulfur subunit: 125676619; succinate dehydrogenase (ubiquinone) cytochrome b560 subunit: 125680822; succinate dehydrogenase (ubiquinone) membrane anchor subunit: 125658045.
(9) Fumarate <=> (S)-Malate. (S)-Malate <=> Fumarate + H2O (R01082, EC 4.2.1.2). Catalysed by fumarate hydratase, class I: 125663714; fumarate hydratase, class II: 125650081.
(10) (S)-Malate <=> Oxaloacetate. (S)-Malate + NAD+ <=> Oxaloacetate + NADH + H+ (R00342, EC 1.1.1.37). Catalysed by malate dehydrogenase: 125652736; malate dehydrogenase: 125674369.

Serine biosynthesis, glycerate-3P => serine (module M00020, complete in this genome)
(1) 3-Phospho-D-glycerate => 3-Phosphonooxypyruvate. 3-Phospho-D-glycerate + NAD+ <=> 3-Phosphonooxypyruvate + NADH + H+ (R01513, EC 1.1.1.95). Catalysed by D-3-phosphoglycerate dehydrogenase / 2-oxoglutarate reductase: 125665221.
(2) 3-Phosphonooxypyruvate => O-Phospho-L-serine. O-Phospho-L-serine + 2-Oxoglutarate <=> 3-Phosphonooxypyruvate + L-Glutamate (R04173, EC 2.6.1.52). Catalysed by phosphoserine aminotransferase: 125662550.
(3) O-Phospho-L-serine => L-Serine. O-Phospho-L-serine + H2O <=> L-Serine + Orthophosphate (R00582, EC 3.1.3.3). Catalysed by phosphoserine phosphatase: 125653734.

Propanoyl-CoA metabolism, propanoyl-CoA => succinyl-CoA (module M00741, complete in this genome)
(1) Propanoyl-CoA => (S)-Methylmalonyl-CoA. ATP + Propanoyl-CoA + HCO3- <=> ADP + Orthophosphate + (S)-Methylmalonyl-CoA (R01859, EC 6.4.1.3). Catalysed by propionyl-CoA carboxylase alpha subunit: 125658767; propionyl-CoA carboxylase beta subunit: 130050365.
(2) (S)-Methylmalonyl-CoA => (R)-Methylmalonyl-CoA. (R)-Methylmalonyl-CoA <=> (S)-Methylmalonyl-CoA (R02765, EC 5.1.99.1). Catalysed by methylmalonyl-CoA/ethylmalonyl-CoA epimerase: 125650369.
(3) (R)-Methylmalonyl-CoA <=> Succinyl-CoA (R00833, EC 5.4.99.2). Catalysed by methylmalonyl-CoA mutase: 125665895.

Reductive pentose phosphate cycle (Calvin cycle) (module M00165, partly present)
(1) CO2 + D-Ribulose 1,5-bisphosphate => 3-Phospho-D-glycerate. Reaction R00024. No gene is listed for this step.
(2) 3-Phospho-D-glycerate <=> 3-Phospho-D-glyceroyl phosphate. Reaction R01512 (125679365), as in step 7 of module M00001.
(3) 3-Phospho-D-glyceroyl phosphate <=> D-Glyceraldehyde 3-phosphate. Reaction R01061 (125672062), as in step 6 of module M00001.
(4) D-Glyceraldehyde 3-phosphate <=> Glycerone phosphate. Reaction R01015 (125663577), as in step 5 of module M00001.
(5) D-Glyceraldehyde 3-phosphate + Glycerone phosphate <=> D-Fructose 1,6-bisphosphate. Reaction R01068 (125674800, 125674823), as in step 4 of module M00001.
(6) D-Fructose 1,6-bisphosphate => D-Fructose 6-phosphate. D-Fructose 1,6-bisphosphate + H2O <=> D-Fructose 6-phosphate + Orthophosphate (R00762, EC 3.1.3.11). Catalysed by fructose-1,6-bisphosphatase I: 125650940.
(7) D-Fructose 6-phosphate + D-Glyceraldehyde 3-phosphate <=> D-Erythrose 4-phosphate + D-Xylulose 5-phosphate. Reaction R01067 (125655284, 125681589), as in step 8 of module M00004.
(8) D-Erythrose 4-phosphate + Glycerone phosphate => Sedoheptulose 1,7-bisphosphate. Sedoheptulose 1,7-bisphosphate <=> Glycerone phosphate + D-Erythrose 4-phosphate (R01829, EC 4.1.2.13). Catalysed by fructose-bisphosphate aldolase, class I: 125674800, 125674823.
(9) From the product of step 7: D-Erythrose 4-phosphate + D-Fructose 6-phosphate <=> Sedoheptulose 7-phosphate + D-Glyceraldehyde 3-phosphate. Reaction R08575 (125674256), as in step 7 of module M00004.
(10) From the product of step 8: Sedoheptulose 1,7-bisphosphate => Sedoheptulose 7-phosphate. Reaction R01845. No gene is listed for this step.
(11) Sedoheptulose 7-phosphate + D-Glyceraldehyde 3-phosphate <=> D-Ribose 5-phosphate + D-Xylulose 5-phosphate. Reaction R01641 (125655284, 125681589), as in step 6 of module M00004.
(12) D-Ribose 5-phosphate <=> D-Ribulose 5-phosphate. Reaction R01056 (125678134), as in step 5 of module M00004.
(13) From the product of step 11: D-Xylulose 5-phosphate <=> D-Ribulose 5-phosphate. Reaction R01529 (125648008), as in step 4 of module M00004.
(14) D-Ribulose 5-phosphate => D-Ribulose 1,5-bisphosphate. Reaction R01523. No gene is listed for this step.

Photorespiration (module M00532, partly present)
(1) D-Ribulose 1,5-bisphosphate => 2-Phosphoglycolate + 3-Phospho-D-glycerate. Reaction R03140. No gene is listed for this step.
(2) 2-Phosphoglycolate => Glycolate. 2-Phosphoglycolate + H2O <=> Glycolate + Orthophosphate (R01334, EC 3.1.3.18). Catalysed by phosphoglycolate phosphatase: 125674081, 125675996.
(3) Glycolate + Oxygen => Glyoxylate + Hydrogen peroxide. Reaction R00475. No gene is listed for this step.
(4) Hydrogen peroxide => Oxygen. 2 Hydrogen peroxide <=> Oxygen + 2 H2O (R00009, EC 1.11.1.6). Catalysed by catalase: 125673004, 125674405.
(5) From the product of step 3: Glyoxylate + L-Glutamate => 2-Oxoglutarate + Glycine. Glycine + 2-Oxoglutarate <=> Glyoxylate + L-Glutamate (R00372, EC 2.6.1.44). Catalysed by alanine-glyoxylate transaminase / (R)-3-amino-2-methylpropionate-pyruvate transaminase: 125667419; alanine-glyoxylate transaminase / serine-glyoxylate transaminase / serine-pyruvate transaminase: 125646124.
  Alternative to step 5: Glyoxylate => Glycine. L-Alanine + Glyoxylate <=> Pyruvate + Glycine (R00369, EC 2.6.1.44). Catalysed by alanine-glyoxylate transaminase / (R)-3-amino-2-methylpropionate-pyruvate transaminase: 125667419; alanine-glyoxylate transaminase / serine-glyoxylate transaminase / serine-pyruvate transaminase: 125646124.
(6) Glycine => L-Serine. 5,10-Methylenetetrahydrofolate + Glycine + H2O <=> Tetrahydrofolate + L-Serine (R00945, EC 2.1.2.1). Catalysed by glycine hydroxymethyltransferase: 125646235, 125669693.
(7) L-Serine + Glyoxylate <=> Hydroxypyruvate + Glycine (R00588, EC 2.6.1.45). Catalysed by alanine-glyoxylate transaminase / serine-glyoxylate transaminase / serine-pyruvate transaminase: 125646124.
(8) Hydroxypyruvate => D-Glycerate. Reaction R01388 or R01392. No gene is listed for this step.
(9) D-Glycerate => 3-Phospho-D-glycerate. Reaction R01514. No gene is listed for this step.
(10) From the product of step 7: Glycine => Ammonia. Glycine + Tetrahydrofolate + NAD+ <=> 5,10-Methylenetetrahydrofolate + Ammonia + CO2 + NADH + H+ (R01221, EC 1.4.1.27). Catalysed by dihydrolipoyl dehydrogenase: 125655615; glycine cleavage system T protein (aminomethyltransferase): 125654428; glycine cleavage system H protein: 125666597.

Malonate semialdehyde pathway, propanoyl-CoA => acetyl-CoA (module M00013, partly present)
(1) Propanoyl-CoA => Propenoyl-CoA. Electron-transferring flavoprotein + Propanoyl-CoA <=> Reduced electron-transferring flavoprotein + Propenoyl-CoA (R04432, EC 1.3.8.1). Catalysed by butyryl-CoA dehydrogenase: 125664097. Alternatively: Propanoyl-CoA + Oxygen <=> Propenoyl-CoA + Hydrogen peroxide (R12356, EC 1.3.3.6). Catalysed by acyl-CoA oxidase: 125646276, 125654647, 125664956, 125683853, 125683854, 125683855.
(2) Propenoyl-CoA => 3-Hydroxypropionyl-CoA. 3-Hydroxypropionyl-CoA <=> Propenoyl-CoA + H2O (R03045, EC 4.2.1.17). Catalysed by enoyl-CoA hydratase: 125668655.
(3) 3-Hydroxypropionyl-CoA => 3-Hydroxypropanoate. 3-Hydroxypropanoate + CoA <=> 3-Hydroxypropionyl-CoA + H2O (R03158, EC 3.1.2.4). Catalysed by 3-hydroxyisobutyryl-CoA hydrolase: 125646031.
(4) 3-Hydroxypropanoate => 3-Oxopropanoate. Reaction R01608. No gene is listed for this step.
(5) 3-Oxopropanoate => Acetyl-CoA. 3-Oxopropanoate + CoA + NAD+ <=> Acetyl-CoA + CO2 + NADH + H+ (R00705, EC 1.2.1.18, 1.2.1.27). Catalysed by malonate-semialdehyde dehydrogenase (acetylating) / methylmalonate-semialdehyde dehydrogenase: 125649806. Alternatively: 3-Oxopropanoate + CoA + NADP+ <=> Acetyl-CoA + CO2 + NADPH + H+ (R00706, EC 1.2.1.18). Catalysed by malonate-semialdehyde dehydrogenase (acetylating) / methylmalonate-semialdehyde dehydrogenase: 125649806.

Glycine cleavage system (module M00621, partly present)
(1) Glycine + Lipoylprotein => [Protein]-S8-aminomethyldihydrolipoyllysine + CO2. Reaction R03425. No gene is listed for this step.
(2) [Protein]-S8-aminomethyldihydrolipoyllysine + Tetrahydrofolate <=> Dihydrolipoylprotein + 5,10-Methylenetetrahydrofolate + Ammonia (R04125, EC 2.1.2.10). Catalysed by glycine cleavage system T protein (aminomethyltransferase): 125654428.
(3) Dihydrolipoylprotein => Lipoylprotein. Dihydrolipoylprotein + NAD+ <=> Lipoylprotein + NADH + H+ (R03815, EC 1.8.1.4). Catalysed by dihydrolipoyl dehydrogenase: 125655615.
(4) From the substrate of step 2: Glycine + Tetrahydrofolate => Ammonia + 5,10-Methylenetetrahydrofolate. Reaction R01221 (125655615, 125654428, 125666597), as in step 10 of module M00532.

Further reactions
  Crotonoyl-CoA <=> (S)-3-Hydroxybutanoyl-CoA. (S)-3-Hydroxybutanoyl-CoA <=> Crotonoyl-CoA + H2O (R03026, EC 4.2.1.17). Catalysed by enoyl-CoA hydratase: 125668655.
  Acetoacetyl-CoA <=> Acetyl-CoA. 2 Acetyl-CoA <=> CoA + Acetoacetyl-CoA (R00238, EC 2.3.1.9). Catalysed by acetyl-CoA C-acetyltransferase: 125673615, 125675776.
  (2S)-Ethylmalonyl-CoA <=> (2R)-Ethylmalonyl-CoA (R09979, EC 5.1.99.1). Catalysed by methylmalonyl-CoA/ethylmalonyl-CoA epimerase: 125650369.
  Pyruvate => Oxaloacetate. ATP + Pyruvate + HCO3- <=> ADP + Orthophosphate + Oxaloacetate (R00344, EC 6.4.1.1). Catalysed by pyruvate carboxylase: 125648956.
  D-Glycerate => 2-Phospho-D-glycerate. D-Glycerate + ATP <=> 2-Phospho-D-glycerate + ADP (R08572, EC 2.7.1.165). Catalysed by glycerate 2-kinase: 125656984.
  Oxaloacetate <=> L-Aspartate. L-Aspartate + 2-Oxoglutarate <=> Oxaloacetate + L-Glutamate (R00355, EC 2.6.1.1). Catalysed by aspartate aminotransferase, cytoplasmic: 125657642; aspartate aminotransferase, mitochondrial: 125667022.
  Pyruvate <=> L-Alanine. L-Alanine + 2-Oxoglutarate <=> Pyruvate + L-Glutamate (R00258, EC 2.6.1.2). Catalysed by alanine transaminase: 125654027, 125678278.
  Acetate => Acetyl-CoA. ATP + Acetate + CoA <=> AMP + Diphosphate + Acetyl-CoA (R00235, EC 6.2.1.1). Catalysed by acetyl-CoA synthetase: 125650307, 125668472.
  Glycerone => Glycerone phosphate. ATP + Glycerone <=> ADP + Glycerone phosphate (R01011, EC 2.7.1.29). Catalysed by triose/dihydroxyacetone kinase / FAD-AMP lyase (cyclizing): 125651873, 125652591.
  (S)-Malate <=> Pyruvate + CO2. (S)-Malate + NADP+ <=> Pyruvate + CO2 + NADPH + H+ (R00216, EC 1.1.1.40). Catalysed by malate dehydrogenase (oxaloacetate-decarboxylating)(NADP+): 125674556, 125674962.
  O-Acetyl-L-serine + Hydrogen sulfide => L-Cysteine. O-Acetyl-L-serine + Hydrogen sulfide <=> L-Cysteine + Acetate (R00897, EC 2.5.1.47). Catalysed by cysteine synthase: 125650293.
  D-Ribose 5-phosphate <=> 5-Phospho-alpha-D-ribose 1-diphosphate. ATP + D-Ribose 5-phosphate <=> AMP + 5-Phospho-alpha-D-ribose 1-diphosphate (R01049, EC 2.7.6.1). Catalysed by ribose-phosphate pyrophosphokinase: 125679745.
  2-Oxoglutarate <=> L-Glutamate. L-Glutamate + NADP+ + H2O <=> 2-Oxoglutarate + Ammonia + NADPH + H+ (R00248, EC 1.4.1.3). Catalysed by glutamate dehydrogenase (NAD(P)+): 125669633.
  Pyruvate => Acetyl-CoA. Pyruvate + CoA + NAD+ <=> Acetyl-CoA + CO2 + NADH + H+ (R00209, EC 1.2.1.104). Catalysed by pyruvate dehydrogenase E1 component subunit alpha: 125658612, 125660492, 125677244; pyruvate dehydrogenase E1 component subunit beta: 125654998; dihydrolipoyl dehydrogenase: 125655615; pyruvate dehydrogenase E2 component (dihydrolipoyllysine-residue acetyltransferase): 125646070.
  Butanoyl-CoA => Crotonoyl-CoA. Butanoyl-CoA + FAD <=> FADH2 + Crotonoyl-CoA (R01175, EC 1.3.3.6, 1.3.8.1). Catalysed by acyl-CoA oxidase: 125646276, 125654647, 125664956, 125683853, 125683854, 125683855; butyryl-CoA dehydrogenase: 125664097.
  2-Oxoglutarate => Succinyl-CoA. 2-Oxoglutarate + CoA + NAD+ <=> Succinyl-CoA + CO2 + NADH + H+ (R08549, EC 1.2.1.105). Catalysed by 2-oxoglutarate dehydrogenase E1 component: 125668059; dihydrolipoyl dehydrogenase: 125655615; 2-oxoglutarate dehydrogenase E2 component (dihydrolipoamide succinyltransferase): 125651567.
  alpha-D-Glucose 6-phosphate <=> beta-D-Fructose 6-phosphate (R02740, EC 5.3.1.9). Catalysed by glucose-6-phosphate isomerase: 125682999.
  L-Serine => Ammonia + Pyruvate. L-Serine <=> Pyruvate + Ammonia (R00220, EC 4.3.1.17, 4.3.1.19). Catalysed by threonine dehydratase: 125670165; L-serine/L-threonine ammonia-lyase: 125649382.
  D-Gluconic acid => 6-Phospho-D-gluconate. ATP + D-Gluconic acid <=> ADP + 6-Phospho-D-gluconate (R01737, EC 2.7.1.12). Catalysed by gluconokinase: 125652023.
  Formaldehyde => Formate. S-Formylglutathione + H2O <=> Formate + Glutathione (R00527, EC 3.1.2.12). Catalysed by S-formylglutathione hydrolase: 125658457.
  Formaldehyde => Formate. S-(Hydroxymethyl)glutathione + NAD+ <=> S-Formylglutathione + NADH + H+ (R06983, EC 1.1.1.284). Catalysed by S-(hydroxymethyl)glutathione dehydrogenase / alcohol dehydrogenase: 125668510, 125668511.
  D-Glucono-1,5-lactone => D-Gluconic acid. D-Glucono-1,5-lactone + H2O <=> D-Gluconic acid (R01519, EC 3.1.1.17). Catalysed by gluconolactonase: 125671880, 125671881, 125671882.

Modules complete in this genome
  Serine biosynthesis, glycerate-3P => serine (M00020)
  Citrate cycle, first carbon oxidation, oxaloacetate => 2-oxoglutarate (M00010)
  Citrate cycle, second carbon oxidation, 2-oxoglutarate => oxaloacetate (M00011)
  Glycolysis, core module involving three-carbon compounds (M00002)
  Pentose phosphate pathway (Pentose phosphate cycle) (M00004)
  PRPP biosynthesis, ribose-5P => PRPP (M00005)
  Pentose phosphate pathway, oxidative phase, glucose-6P => ribulose-5P (M00006)
  Glycolysis (Embden-Meyerhof pathway), glucose => pyruvate (M00001)
  Pentose phosphate pathway, non-oxidative phase, fructose-6P => ribose-5P (M00007)
  Citrate cycle (TCA cycle, Krebs cycle) (M00009)
  Propanoyl-CoA metabolism, propanoyl-CoA => succinyl-CoA (M00741)
  Pyruvate oxidation, pyruvate => acetyl-CoA (M00307)
